Alanine, aspartate and glutamate metabolism in Gardnerella vaginalis
Subsystem of 2702.330 (emmamglass/Gardnerella_Pangenome), a genome-scale metabolic model of Gardnerella vaginalis. It holds 10 reactions and 14 genes.
The model file names no subsystems; reactions are grouped by the subsystem or pathway that their identifiers have in BiGG, VMH, KEGG or MetaCyc, so a group may be only a fragment of its pathway.
Identifiers like gvg:HMPREF0421_20588 are KEGG genes, often of other species, which seem to stand in for this genome's matching genes.

reaction | equation | compartment | EC | gene rule | PMID
ARGSS | Citrulline + ATP + L-Aspartate -> PPi + AMP + 2 H+ + L-Argininosuccinate | cytosol | 6.3.4.5 | gvg:HMPREF0421_20588 | -
2-(Nomega-L-arginino)succinate arginine-lyase (fumarate-forming) | L-Argininosuccinate <-> L-Arginine + Fumarate | cytosol | 4.3.2.1 | cbol:CGC65_22565 or gvh:HMPREF9231_0962 | -
2-oxoglutarate-glutamate aminotransferase | L-Aspartate + 2-Oxoglutarate <-> Oxaloacetate + L-Glutamate | cytosol | 2.6.1.1 | gvg:HMPREF0421_20325 | -
GOGAT | NADP + 2 L-Glutamate <-> NADPH + 2-Oxoglutarate + L-Glutamine + H+ | cytosol | 1.4.1.13 | dps:DP0632 or pho:PH0876 | -
Glutamate Dehydrogenase 2 | H2O + NADP + L-Glutamate <-> NH3 + NADPH + 2-Oxoglutarate + H+ | cytosol | 1.4.1.3, 1.4.1.4 | dps:DP0632 or pho:PH0876 | -
ALT | 2-Oxoglutarate + L-Alanine <-> Pyruvate + L-Glutamate | cytosol | 2.6.1.2 | gvg:HMPREF0421_20798 or gvh:HMPREF9231_0108 | -
Glucosamine--Fructose-6-Phosphate Aminotransferase (Isomerizing) | L-Glutamine + D-fructose-6-phosphate <-> D-Glucosamine phosphate + L-Glutamate | cytosol | 2.6.1.16 | gvg:HMPREF0421_20924 | -
Glutamate-Ammonia Ligase | ATP + NH3 + L-Glutamate -> ADP + Phosphate + L-Glutamine + H+ | cytosol | 6.3.1.2 | gvg:HMPREF0421_20521 or gvg:HMPREF0421_20432 | -
GLUN | H2O + L-Glutamine -> NH3 + L-Glutamate | cytosol | 3.5.1.2, 3.5.1.38, 6.3.5.4 | gvh:HMPREF9231_0806 or gvg:HMPREF0421_20757 or haxi:HAALTHF_04080n | -
L-aspartate:L-glutamine amido-ligase (AMP-forming) | H2O + ATP + L-Aspartate + L-Glutamine -> PPi + AMP + L-Glutamate + 2 H+ + L-Asparagine | cytosol | 6.3.5.4 | - | -